One subsystem of Lreu_LR11 (Lactobacillus_reuteri_MM41A_GEM), a genome-scale metabolic model of Limosilactobacillus reuteri: 15 reactions and 13 genes.
The model file names no subsystems; reactions are grouped by the subsystem or pathway that their identifiers have in BiGG, VMH, KEGG or MetaCyc, so a group may be only a fragment of its pathway.

1. 2 hydroxy 3 methylbutanoate dehydrogenase
   3-Methyl-2-oxobutanoate + H+ + NADH <=> 2 hydroxy 3 methyl butanoate + NAD+  (cytosol)
   Genes: DKZ30_07145

2. 2 hydroxy 3 methylpentanoate dehydrogenase
   (S)-3-Methyl-2-oxopentanoate + H+ + NADH <=> 2 hydroxy 3 methyl pentanoate + NAD+  (cytosol)
   Genes: DKZ30_07145

3. L 2 hydroxyisocaproate dehydrogenase
   4-Methyl-2-oxopentanoate + H+ + NADH <=> L 2 hydroxyisocaproate + NAD+  (cytosol)
   Genes: (DKZ30_07145 or (DKZ30_06455 or lp_2349_missing or lp_0350_missing)) or (DKZ30_10190 or DKZ30_01940 or DKZ30_06455)

4. acetyldiaminopimelate transaminase
   2-Oxoglutarate [cytosol] + H+ [cytosol] + N6 Acetyl LL 2 6 diaminoheptanedioate [cytosol] <=> N Acetyl L 2 amino 6 oxopimelate [default] + L-Glutamate [cytosol]
   Genes: DKZ30_10045

5. aspartate transaminase
   4-Hydroxy-L-glutamate + 2-Oxoglutarate <=> D-4-Hydroxy-2-oxoglutarate + L-Glutamate  (cytosol)
   Genes: DKZ30_03310

6. aspartate transaminase
   2-Oxoglutarate + L-Cysteine <=> L-Glutamate + Mercaptopyruvate  (cytosol)
   Genes: DKZ30_03310

7. ornithine transacetylase, EC 2.3.1.35
   N2-Acetyl-L-ornithine + L-Glutamate <=> N-Acetyl-L-glutamate + L Ornithine  (cytosol)
   Genes: LAR_RS01030_missing or DKZ30_02670

8. 2 oxobutanoyl coa phosphotransacetylation
   2-Methylbutanoyl-CoA + Phosphate => 2 methylbutanoyl p + CoA  (cytosol)
   Genes: DKZ30_10685

9. 2 methylbutanoyl p acyl kinase
   2 methylbutanoyl p + ADP => 2 methyl butanoic acid + ATP  (cytosol)
   Genes: LLMG_RS11480_missing or DKZ30_03835

10. 2 methylbutanoic acid transport H symport
   2 methyl butanoic acid [cytosol] + H+ [cytosol] <=> 2 methyl butanoic acid [extracellular space] + H+ [extracellular space]

11. Isovaleryl coa phosphotransacetylation
   Isovaleryl-CoA + Phosphate => CoA + Isovaleryl phosphate  (cytosol)
   Genes: DKZ30_10685

12. Isovaleryl p acyl kinase
   ADP + Isovaleryl phosphate => 3 methylbutanoic acid + ATP  (cytosol)
   Genes: LLMG_RS11480_missing or DKZ30_03835

13. Isobutyryl phosphotransacetylase
   Isobutyryl-CoA + Phosphate => CoA + Isobutyryl phosphate  (cytosol)
   Genes: DKZ30_10685

14. Isobutyryl p acyl kinase
   ADP + Isobutyryl phosphate => 2 methylpropanoic acid + ATP  (cytosol)
   Genes: LLMG_RS11480_missing or DKZ30_03835

15. 2 methylpropanoic acid transport H symport
   2 methylpropanoic acid [cytosol] + H+ [cytosol] <=> 2 methylpropanoic acid [extracellular space] + H+ [extracellular space]

Genes: DKZ30_07145, DKZ30_06455, lp_2349_missing, lp_0350_missing, DKZ30_10190, DKZ30_01940, LLMG_RS11480_missing, DKZ30_03835, DKZ30_10045, DKZ30_03310, LAR_RS01030_missing, DKZ30_02670, DKZ30_10685

Subsystem: Amino Acid Metabolism